One subsystem of EMBL GEMs Acutalibacter muris KB18, a genome-scale metabolic model of Acutalibacter muris KB18: 3 reactions and 1 gene.
The model file names no subsystems; reactions are grouped by the subsystem or pathway that their identifiers have in BiGG, VMH, KEGG or MetaCyc, so a group may be only a fragment of its pathway.

1. Fatty acid  CoA ligase  hexadecanoate, EC 6.2.1.3
   ATP + CoA + Hexadecanoate (n-C16:0) → AMP + Palmitoyl-CoA (n-C16:0CoA) + Diphosphate  (cytosol)
   Genes: WP_066535395.1

2. Fatty acid  CoA ligase  hexadecenoate
   ATP + CoA + Hexadecenoate (n-C16:1) → AMP + Hexadecenoyl-CoA (n-C16:1CoA) + Diphosphate  (cytosol)
   Genes: WP_066535395.1

3. Fatty acid  CoA ligase  octadecenoate
   ATP + CoA + Octadecenoate (n-C18:1) → AMP + Octadecenoyl-CoA (n-C18:1CoA) + Diphosphate  (cytosol)
   Genes: WP_066535395.1

Subsystem: Fatty acid activation